One subsystem of 793 (emmaatlls/git_repository_emma), a genome-scale metabolic model of an organism or community that the file does not name: 4 reactions and 7 genes.
The model file names no subsystems; reactions are grouped by the subsystem or pathway that their identifiers have in BiGG, VMH, KEGG or MetaCyc, so a group may be only a fragment of its pathway.

1. 4 acetamidobutyrate deacetylase, EC 3.5.1.63
   4 Acetamidobutanoate + H2O -> 4-Aminobutanoate + Acetate  (cytosol)
   Rhea 15897, 15898; KEGG R01987; MetaNetX MNXR95134

2. Amidase, EC 3.5.1.4
   Acetamide + H2O -> Acetate + Ammonium  (cytosol)
   Genes: COIDJP_02446 or COIDJP_04307 or COIDJP_06317
   Rhea 45048, 45049; KEGG R00321; MetaNetX MNXR95815

3. Choline dehydrogenase, EC 1.1.1.1
   Choline + NAD+ -> Betaine aldehyde + H+ + NADH  (cytosol)
   Genes: COIDJP_02100 or COIDJP_03139 or COIDJP_05780 or COIDJP_05906
   Rhea 33051, 33052; KEGG R08557; MetaNetX MNXR96697

4. NH4OH dissociation
   H+ + Ammonium hydroxide <-> H2O + Ammonium  (cytosol)
   MetaNetX MNXR101949

Subsystem: Other Amino Acid Metabolism